One subsystem of Path2Models BMID000000142381, a genome-scale metabolic model of Rhizobium tropici CIAT 899: 17 reactions and 25 genes.
The model assigns no subsystems; reactions are grouped by the KEGG pathway of their KEGG reaction, so a group may be only a fragment of its pathway. Arrows are two-way because the pipeline did not curate directions.

- H(+) + L-glutamine zwitterion + ADP + phosphate <=> NH4(+) + ATP + L-glutamate in the intracellular. L-Glutamate:ammonia ligase (ADP-forming) (EC 6.3.1.2), encoded by RTCIAT899_CH03000 or RTCIAT899_CH03535 or RTCIAT899_CH05595 or RTCIAT899_CH08920 or RTCIAT899_CH11555 or RTCIAT899_PC09295 or RTCIAT899_CH09870.
- H(+) + 2-oxoglutarate + L-glutamine zwitterion + NADPH <=> NADP(+) + 2 L-glutamate in the intracellular. L-Glutamate:NADP+ oxidoreductase (transaminating) (EC 1.4.1.13), encoded by RTCIAT899_CH13735 or RTCIAT899_CH15150 or RTCIAT899_CH15155 or RTCIAT899_CH12570 or RTCIAT899_CH18660 or RTCIAT899_PB01940 or RTCIAT899_PC04445.
- H(+) + NADH(2-) + 2-oxoglutarate + L-glutamine zwitterion <=> NAD(+) + 2 L-glutamate in the intracellular. L-glutamate:NAD+ oxidoreductase (transaminating) (EC 1.4.1.14), encoded by RTCIAT899_CH13735 or RTCIAT899_CH15150 or RTCIAT899_CH15155 or RTCIAT899_CH12570 or RTCIAT899_CH18660 or RTCIAT899_PB01940 or RTCIAT899_PC04445.
- H2O + NAD(+) + L-glutamate <=> H(+) + NADH(2-) + NH4(+) + 2-oxoglutarate in the intracellular. L-glutamate:NAD+ oxidoreductase (deaminating) (EC 1.4.1.2, 1.4.1.3, 1.4.1.4), encoded by RTCIAT899_CH18660 or RTCIAT899_PB01940 or RTCIAT899_CH12570 or RTCIAT899_CH13735 or RTCIAT899_CH15150 or RTCIAT899_CH15155 or RTCIAT899_PC04445.
- H2O + NADP(+) + L-glutamate <=> H(+) + NH4(+) + 2-oxoglutarate + NADPH in the intracellular. L-Glutamate:NADP+ oxidoreductase (deaminating) (EC 1.4.1.13, 1.4.1.2, 1.4.1.3, 1.4.1.4), encoded by RTCIAT899_PB01940 or RTCIAT899_CH12570 or RTCIAT899_CH13735 or RTCIAT899_CH15150 or RTCIAT899_CH15155 or RTCIAT899_CH18660 or RTCIAT899_PC04445.
- 5 H(+) + 3 NADH(2-) + nitrite <=> NH4(+) + 2 H2O + 3 NAD(+) in the intracellular. NIRBD-RXN.c (EC 1.6.6.-, 1.7.1.4), encoded by RTCIAT899_PC02580 or RTCIAT899_PC02585.
- H(+) + NADH(2-) + nitrate <=> nitrite + H2O + NAD(+) in the intracellular. nitrite:NAD+ oxidoreductase (EC 1.17.3.2, 1.7.1.1, 1.7.1.2), encoded by RTCIAT899_PC02575.
- nitrite + H2O + an oxidized electron acceptor <=> nitrate + AH2 in the intracellular. nitrite:acceptor oxidoreductase (EC 1.7.99.4), encoded by RTCIAT899_PC02575.
- nitrite + 2 oxidized ferredoxin + H2O <=> 2 reduced ferredoxin + nitrate in the intracellular. nitrite:ferredoxin oxidoreductase (EC 1.7.7.2), encoded by RTCIAT899_PC02575.
- 8 H(+) + 8 reduced ferredoxin + 16 H2O + 16 ATP + dinitrogen <=> 2 NH4(+) + 8 oxidized ferredoxin + 16 ADP + 16 phosphate + H2 in the intracellular. reduced ferredoxin:dinitrogen oxidoreductase (ATP-hydrolysing) (EC 1.18.6.1), encoded by RTCIAT899_PB01450 or RTCIAT899_PB01565 or RTCIAT899_PB01570 or RTCIAT899_PB01575.
- 7 H(+) + nitrite + 6 reduced ferredoxin <=> NH4(+) + 6 oxidized ferredoxin + 2 H2O in the intracellular. Ammonia:ferredoxin oxidoreductase (EC 1.7.7.1), encoded by RTCIAT899_PC02580 or RTCIAT899_PC02585.
- 5 H(+) + nitrite + 3 NADPH <=> NH4(+) + 2 H2O + 3 NADP(+) in the intracellular. Nitrite reductase (NAD(P)H) (EC 1.7.1.4), encoded by RTCIAT899_PC02580 or RTCIAT899_PC02585.
- H(+) + nitrate + NADPH <=> nitrite + H2O + NADP(+) in the intracellular. nitrite:NADP+ oxidoreductase (EC 1.7.1.1, 1.7.1.2, 1.7.1.3), encoded by RTCIAT899_PC02575.
- H(+) + nitrite + H2O + flavin mononucleotide + acetaldehyde <=> FMNH2 + nitroethane + dioxygen in the intracellular. ethylnitronate:oxygen 2-oxidoreductase (nitrite-forming) (EC 1.13.12.16), encoded by RTCIAT899_CH02825 or RTCIAT899_CH15000.
- 6 H(+) + nitrite + 6 ferrocytochrome c <=> NH4(+) + 2 H2O + 6 ferricytochrome c in the intracellular. ammonia:ferricytochrome-c oxidoreductase (EC 1.7.2.2), encoded by RTCIAT899_PC02580 or RTCIAT899_PC02585.
- H2O + ATP + 6 a reduced flavodoxin + dinitrogen <=> 2 NH4(+) + 6 an oxidized flavodoxin + ADP + phosphate in the intracellular. Reduced flavodoxin:dinitrogen oxidoreductase (ATP-hydrolysing) (EC 1.19.6.1), encoded by RTCIAT899_PB01565 or RTCIAT899_PB01570 or RTCIAT899_PB01575 or RTCIAT899_PB01450.
- H(+) + bicarbonate <=> CO(2) + H2O in the intracellular. carbonate hydro-lyase (carbon-dioxide-forming) (EC 1.6.5.4, 4.2.1.1), encoded by RTCIAT899_CH18615 or RTCIAT899_PC06235.

Genes: RTCIAT899_CH13735, RTCIAT899_CH15150, RTCIAT899_CH15155, RTCIAT899_CH12570, RTCIAT899_CH18660, RTCIAT899_PB01940, RTCIAT899_PC04445, RTCIAT899_CH03000, RTCIAT899_CH03535, RTCIAT899_CH05595, RTCIAT899_CH08920, RTCIAT899_CH11555, RTCIAT899_PC09295, RTCIAT899_CH09870, RTCIAT899_PC02575, RTCIAT899_CH02825, RTCIAT899_CH15000, RTCIAT899_PC02580, RTCIAT899_PC02585, RTCIAT899_PB01450, RTCIAT899_PB01565, RTCIAT899_PB01570, RTCIAT899_PB01575, RTCIAT899_CH18615, RTCIAT899_PC06235

Subsystem: Nitrogen metabolism